SGB_006 (petemeng/metagenomics-best-practices): adenosylcobalamin salvage from cobalamin
Organism: an organism or community that the file does not name
5 reactions and 1 gene.

1. ATP:cobinamide Cobeta-adenosyltransferase (rxn05029_c0), EC 2.5.1.17
   ATP + Cobinamide <-> Triphosphate + Adenosyl cobinamide  (cytosol)
   Genes: SGB_006__k141_56342_4

2. ATP:cob(I)yrinic acid-a,c-diamide Cobeta-adenosyltransferase (rxn03535_c0), EC 2.5.1.17
   ATP + Cob(I)yrinate diamide <-> Triphosphate + Adenosyl cobyrinate diamide  (cytosol)
   Genes: SGB_006__k141_56342_4

3. ATP:cob(I)alamin Co-beta-adenosyltransferase (rxn08194_c0), EC 2.5.1.17
   ATP + Cbl <-> Triphosphate + Calomide  (cytosol)
   Genes: SGB_006__k141_56342_4

4. cob(I)alamin adenosyltransferase (rxn10091_c0), EC 2.5.1.17
   H2O + ATP + Cbl -> PPi + Phosphate + H+ + Calomide  (cytosol)
   Genes: SGB_006__k141_56342_4

5. cob(II)yrinic acid-a,c-diamide:FMN oxidoreductase (rxn11650_c0), EC 2.5.1.17
   FMNH2 + 2 Cob(II)yrinate diamide <-> 3 H+ + FMN + 2 Cob(I)yrinate diamide  (cytosol)
   Genes: SGB_006__k141_56342_4